Beta-alanine metabolism in Acinetobacter radioresistens NIPH 2130
Subsystem of AGORA2 Acinetobacter radioresistens NIPH 2130, a genome-scale metabolic model of Acinetobacter radioresistens NIPH 2130, version 2.01. It holds 5 reactions and 10 genes.

1. 3-Hydroxyisobutyryl-Coenzyme A Hydrolase, EC 3.1.2.4
   3-hydroxypropanoyl-CoA(4-) + H2O => 3-hydroxypropionate + CoA + H+  (cytosol)
   Genes: g.31202.CDS.524 or g.31202.CDS.843
   MetaNetX MNXR160

2. Aminobutyraldehyde Dehydrogenase, EC 1.2.1.-, 1.2.1.19, 1.2.1.3
   4-Aminobutanal + H2O + NAD+ => 4-Aminobutanoate + 2 H+ + NADH  (cytosol)
   Genes: (g.31202.CDS.2477 or g.31202.CDS.1255 or g.31202.CDS.2792 or g.31202.CDS.650 or g.31202.CDS.2251) or g.31202.CDS.2428 or g.31202.CDS.1904
   Rhea 19108; KEGG R02549; MetaNetX MNXR95191

3. 4-Aminobutyraldehyde:nad[c]+ oxidoreductase, EC 1.2.1.3
   4-Aminobutanal + H2O + NADP+ <=> 4-Aminobutanoate + 2 H+ + NADPH  (cytosol)
   Genes: g.31202.CDS.2477 or g.31202.CDS.1255 or g.31202.CDS.2792 or g.31202.CDS.2251 or g.31202.CDS.650
   MetaNetX MNXR14923

4. Aspartate 1-Decarboxylase, EC 4.1.1.11, 4.1.1.15
   L-aspartate + H+ => beta-alanine + CO2  (cytosol)
   Genes: 1217674.3.878.peg
   Rhea 19500; KEGG R00489; MetaNetX MNXR96077

5. Beta-Aminopropion Aldehyde:NAD+ Oxidoreductase
   beta-Aminopropion aldehyde + H2O + NAD+ => beta-alanine + 2 H+ + NADH  (cytosol)
   Genes: g.31202.CDS.650 or g.31202.CDS.2251 or g.31202.CDS.2792 or g.31202.CDS.2477 or g.31202.CDS.1255
   MetaNetX MNXR95891